Murein Recycling in an organism or community that the file does not name
Subsystem of ML_bin_13_pep (JianfengLiu1/Biohydrogen_GEMs_iMeta), a genome-scale metabolic model of an organism or community that the file does not name. It holds 21 reactions and 6 genes.
The model file names no subsystems; reactions are grouped by the subsystem or pathway that their identifiers have in BiGG, VMH, KEGG or MetaCyc, so a group may be only a fragment of its pathway.

- D-Alanyl-D-alanine + H2O → 2 D-Alanine in the cytosol. D-alanine-D-alanine dipeptidase (EC 3.4.13.22), encoded by ML_bin_13_GM001025.
- H2O + Two disacharide linked murein units, pentapeptide corsslinked tripeptide (A2pm->A2pm) (middle of chain) → Two linked disacharide pentapeptide and tripeptide murein units (uncrosslinked, middle of chain) in the periplasm. Murein L,D-endopeptidase (murein5px3p) (periplasm), no gene assigned.
- Two linked disacharide tetrapeptide and tripeptide murein units (uncrosslinked, middle of chain) → N-Acetyl-D-glucosamine(anhydrous)N-Acetylmuramyl-tripeptide + N-Acetyl-D-glucosamine(anhydrous)N-Acetylmuramyl-tetrapeptide in the periplasm. Murein lytic transglycosylase (murein4p3p) (periplasm), encoded by ML_bin_13_GM001622.
- N-Acetyl-D-glucosamine(anhydrous)N-Acetylmuramyl-tripeptide + H2O → L-alanine-D-glutamate-meso-2,6-diaminoheptanedioate + N-Acetyl-D-glucosamine(anhydrous)N-Acetylmuramic acid in the periplasm. N-Acetyl-D-glucosamine(anhydrous)N-Acetylmuramyl-tripeptide amidase (periplasm), encoded by ML_bin_13_GM001753.
- L-alanine-D-glutamate-meso-2,6-diaminoheptanedioate [periplasm] + ATP [cytosol] + H2O [cytosol] → L-alanine-D-glutamate-meso-2,6-diaminoheptanedioate [cytosol] + ADP [cytosol] + H+ [cytosol] + Phosphate [cytosol]. Tripeptide (LalaDgluMdap) transport via ABC system (periplasm), encoded by ML_bin_13_GM000714 or ML_bin_13_GM000715.
- L-alanine-D-glutamate-meso-2,6-diaminoheptanedioate + ATP + UDP-N-acetylmuramate → ADP + H+ + Phosphate + UDP-N-acetylmuramoyl-L-alanyl-D-gamma-glutamyl-meso-2,6-diaminopimelate in the cytosol. UDP-N-acetylmuramate:L-alanyl-gamma-D-glutamyl-meso-diaminopimelate ligase, no gene assigned.
- N-Acetyl-D-glucosamine(anhydrous)N-Acetylmuramic acid [periplasm] + H+ [periplasm] → N-Acetyl-D-glucosamine(anhydrous)N-Acetylmuramic acid [cytosol] + H+ [cytosol]. GlcNAc-anhMurNAc transport in via proton symport (periplasm), no gene assigned.
- N-Acetyl-D-glucosamine(anhydrous)N-Acetylmuramic acid + H2O → N-Acetyl-D-glucosamine + 1,6-anhydrous-N-Acetylmuramate in the cytosol. N-Acetyl-D-glucosamine(anhydrous)N-Acetylmuramyl beta -1,4-N-acetylglucosaminidase, encoded by ML_bin_13_GM000534.
- N-Acetyl-D-glucosamine + ATP → N-Acetyl-D-glucosamine 6-phosphate + ADP + H+ in the cytosol. N-acetylglucosamine kinase (EC 2.7.1.59), no gene assigned.
- 1,6-anhydrous-N-Acetylmuramate + ATP + H2O → N-acetylmuramate 6-phosphate + ADP + H+ in the cytosol. 1,6-anhydrous-N-Acetylmuramate kinase, no gene assigned.
- N-Acetyl-D-glucosamine(anhydrous)N-Acetylmuramyl-tripeptide [periplasm] + H+ [periplasm] → N-Acetyl-D-glucosamine(anhydrous)N-Acetylmuramyl-tripeptide [cytosol] + H+ [cytosol]. GlcNAc-anhMurNAc tripeptide transport in via proton symport (periplasm), no gene assigned.
- N-Acetyl-D-glucosamine(anhydrous)N-Acetylmuramyl-tripeptide + H2O → L-alanine-D-glutamate-meso-2,6-diaminoheptanedioate + N-Acetyl-D-glucosamine(anhydrous)N-Acetylmuramic acid in the cytosol. N-Acetyl-D-glucosamine(anhydrous)N-Acetylmuramyl-tripeptide amidase, encoded by ML_bin_13_GM001753.
- N-Acetyl-D-glucosamine(anhydrous)N-Acetylmuramyl-tripeptide + H2O → N-Acetyl-D-glucosamine + 1,6-anhydrous-N-Acetylmuramyl-tripeptide in the cytosol. N-Acetyl-D-glucosamine(anhydrous)N-Acetylmuramyl-tripeptide beta -1,4-N-acetylglucosaminidase, encoded by ML_bin_13_GM000534.
- 1,6-anhydrous-N-Acetylmuramyl-tripeptide + H2O → L-alanine-D-glutamate-meso-2,6-diaminoheptanedioate + 1,6-anhydrous-N-Acetylmuramate in the cytosol. Anhydrous-N-Acetylmuramyl-tripeptide amidase, encoded by ML_bin_13_GM001753.
- N-Acetyl-D-glucosamine(anhydrous)N-Acetylmuramyl-tetrapeptide + H2O → L-alanine-D-glutamate-meso-2,6-diaminoheptanedioate-D-alanine + N-Acetyl-D-glucosamine(anhydrous)N-Acetylmuramic acid in the periplasm. N-Acetyl-D-glucosamine(anhydrous)N-Acetylmuramyl-tetrapeptide amidase (periplasm), encoded by ML_bin_13_GM001753.
- L-alanine-D-glutamate-meso-2,6-diaminoheptanedioate-D-alanine [periplasm] + ATP [cytosol] + H2O [cytosol] → L-alanine-D-glutamate-meso-2,6-diaminoheptanedioate-D-alanine [cytosol] + ADP [cytosol] + H+ [cytosol] + Phosphate [cytosol]. Tetrapeptide (LalaDgluMdapDala) transport via ABC system (periplasm), encoded by ML_bin_13_GM000714 or ML_bin_13_GM000715.
- L-alanine-D-glutamate-meso-2,6-diaminoheptanedioate-D-alanine + H2O → L-alanine-D-glutamate-meso-2,6-diaminoheptanedioate + D-Alanine in the cytosol. Tetrapeptide L,D-carboxypeptidase, no gene assigned.
- N-Acetyl-D-glucosamine(anhydrous)N-Acetylmuramyl-tetrapeptide [periplasm] + H+ [periplasm] → N-Acetyl-D-glucosamine(anhydrous)N-Acetylmuramyl-tetrapeptide [cytosol] + H+ [cytosol]. GlcNAc-anhMurNAc tetrapeptide transport in via proton symport (periplasm), no gene assigned.
- N-Acetyl-D-glucosamine(anhydrous)N-Acetylmuramyl-tetrapeptide + H2O → L-alanine-D-glutamate-meso-2,6-diaminoheptanedioate-D-alanine + N-Acetyl-D-glucosamine(anhydrous)N-Acetylmuramic acid in the cytosol. N-Acetyl-D-glucosamine(anhydrous)N-Acetylmuramyl-tetrapeptide amidase, encoded by ML_bin_13_GM001753.
- N-Acetyl-D-glucosamine(anhydrous)N-Acetylmuramyl-tetrapeptide + H2O → N-Acetyl-D-glucosamine + 1,6-anhydrous-N-Acetylmuramyl-tetrapeptide in the cytosol. N-Acetyl-D-glucosamine(anhydrous)N-Acetylmuramyl-tetrapeptide beta -1,4-N-acetylglucosaminidase, encoded by ML_bin_13_GM000534.
- 1,6-anhydrous-N-Acetylmuramyl-tetrapeptide + H2O → L-alanine-D-glutamate-meso-2,6-diaminoheptanedioate-D-alanine + 1,6-anhydrous-N-Acetylmuramate in the cytosol. Anhydrous-N-Acetylmuramyl-tetrapeptide amidase, encoded by ML_bin_13_GM001753.

Genes: ML_bin_13_GM000714, ML_bin_13_GM000715, ML_bin_13_GM001753, ML_bin_13_GM000534, ML_bin_13_GM001025, ML_bin_13_GM001622